Propanoate metabolism in Pseudomonas putida (strain DOT-T1E)
Subsystem of Path2Models BMID000000142570, a genome-scale metabolic model of Pseudomonas putida (strain DOT-T1E). It holds 18 reactions and 28 genes.
The model assigns no subsystems; reactions are grouped by the KEGG pathway of their KEGG reaction, so a group may be only a fragment of its pathway. Arrows are two-way because the pipeline did not curate directions.

- CoA + acetoacetyl-CoA(4-) ⇌ 2 acetyl-CoA(4-) in the intracellular. Acetyl-CoA:acetyl-CoA C-acetyltransferase (EC 2.3.1.16, 2.3.1.9), encoded by T1E_0149 or T1E_0548 or T1E_3602 or T1E_3753 or T1E_5535.
- CoA + 3-oxopropanoate + NAD(+) ⇌ NADH(2-) + CO(2) + acetyl-CoA(4-) in the intracellular. 3-Oxopropanoate:NAD+ oxidoreductase (decarboxylating, CoA-acetylating) (EC 1.2.1.-, 1.2.1.18, 1.2.1.27), encoded by T1E_0843 or T1E_3768.
- CO(2) + acetyl-CoA(4-) + NADPH ⇌ CoA + 3-oxopropanoate + NADP(+) in the intracellular. 3-Oxopropanoate:NADP+ oxidoreductase (decarboxylating, CoA-acetylating) (EC 1.2.1.-, 1.2.1.18), encoded by T1E_0843 or T1E_3768.
- 3-oxopropanoate + L-alanine zwitterion ⇌ beta-alanine zwitterion + pyruvate in the intracellular. L-Alanine:3-oxopropanoate aminotransferase (EC 2.6.1.18), encoded by T1E_3767.
- 3-oxopropanoate + L-glutamate ⇌ beta-alanine zwitterion + 2-oxoglutarate in the intracellular. beta-alanine:2-oxoglutarate aminotransferase (EC 2.6.1.19, 2.6.1.55), encoded by T1E_3767.
- pyruvate + succinate(2-) ⇌ (2S,3R)-3-hydroxybutane-1,2,3-tricarboxylate in the intracellular. (2S,3R)-3-hydroxybutane-1,2,3-tricarboxylate pyruvate-lyase (succinate-forming) (EC 4.1.3.30), encoded by T1E_5348.
- (2S,3R)-3-hydroxybutane-1,2,3-tricarboxylate ⇌ (Z)-but-2-ene-1,2,3-tricarboxylate + H2O in the intracellular. (2S,3R)-3-Hydroxybutane-1,2,3-tricarboxylate hydro-lyase (EC 4.2.1.99), encoded by T1E_5343.
- (2R,3S)-2-methylcitrate ⇌ (Z)-but-2-ene-1,2,3-tricarboxylate + H2O in the intracellular. 2-Hydroxybutane-1,2,3-tricarboxylate hydro-lyase (EC 4.2.1.79), encoded by T1E_5344.
- H(+) + malonyl-CoA(5-) + NADPH ⇌ CoA + 3-oxopropanoate + NADP(+) in the intracellular. 3-oxopropanoate:NADP+ oxidoreductase (CoA-malonylating) (EC 1.2.1.-, 1.2.1.18, 1.2.1.75), encoded by T1E_0843 or T1E_3768.
- H(+) + malonyl-CoA(5-) + ADP + phosphate ⇌ acetyl-CoA(4-) + ATP + bicarbonate in the intracellular. Acetyl-CoA:carbon-dioxide ligase (ADP-forming) (EC 6.4.1.2), encoded by T1E_0492 or T1E_3726 or T1E_3727 or T1E_4958.
- CoA + NAD(+) + (S)-methylmalonate semialdehyde ⇌ NADH(2-) + CO(2) + propionyl-CoA(4-) in the intracellular. (S)-Methylmalonate semialdehyde:NAD+ oxidoreductase (CoA-propanoylating) (EC 1.2.1.27), encoded by T1E_0843 or T1E_3768.
- H(+) + NADH(2-) + (R)-methylmalonyl-CoA(5-) ⇌ CoA + NAD(+) + (S)-methylmalonate semialdehyde in the intracellular. 3-Oxopropanoate:NAD+ oxidoreductase (decarboxylating, CoA-acetylating) (EC 1.2.1.18), encoded by T1E_0843 or T1E_3768.
- CoA + propanoyl phosphate ⇌ propionyl-CoA(4-) + phosphate in the intracellular. propanoyl-CoA:phosphate propanoyltransferase (EC 2.3.1.8, 2.3.1.n10), encoded by T1E_2111.
- H(+) + AMP + propionyl-CoA(4-) ⇌ CoA + propanoyl-AMP(1-) in the intracellular. Propionyladenylate:CoA propionyltransferase (EC 6.2.1.1, 6.2.1.17), encoded by T1E_4246 or T1E_5332 or T1E_0550 or T1E_0628 or T1E_4053.
- H(+) + ATP + propionate ⇌ diphosphate(3-) + propanoyl-AMP(1-) in the intracellular. ATP:propanoate adenylyltransferase (EC 2.8.3.1, 6.2.1.1, 6.2.1.17), encoded by T1E_4246 or T1E_5332 or T1E_0550 or T1E_0628 or T1E_4053.
- H2O + acryloyl-CoA(4-) ⇌ 3-hydroxypropanoyl-CoA(4-) in the intracellular. 3-Hydroxypropionyl-CoA hydro-lyase (EC 4.2.1.116, 4.2.1.17), encoded by T1E_0546 or T1E_0604 or T1E_0942 or T1E_3286 or T1E_5589.
- ADP + phosphate + succinyl-CoA(5-) ⇌ CoA + succinate(2-) + ATP in the intracellular. Succinate:CoA ligase (ADP-forming) (EC 6.2.1.4, 6.2.1.5), encoded by T1E_0425 or T1E_0426.
- H(+) + CoA + succinate(2-) + GTP ⇌ GDP(2-) + phosphate + succinyl-CoA(5-) in the intracellular. Succinate:CoA ligase (GDP-forming) (EC 6.2.1.4), encoded by T1E_0425 or T1E_0426.

Genes: T1E_0425, T1E_0426, T1E_0149, T1E_0548, T1E_3602, T1E_3753, T1E_5535, T1E_0843, T1E_3768, T1E_0546, T1E_0604, T1E_0942, T1E_3286, T1E_5589, T1E_3767, T1E_0492, T1E_3726, T1E_3727, T1E_4958, T1E_2111, T1E_5344, T1E_5343, T1E_4246, T1E_5332, T1E_0550, T1E_0628, T1E_4053, T1E_5348